AGORA2 Corynebacterium matruchotii NCTC10254: Galactose metabolism
Organism: Corynebacterium matruchotii NCTC10254
3 reactions and 5 genes.

1. Galactokinase (GALK), EC 2.7.1.6
   ATP + D-Galactose → ADP + D-galactopyranose 1-phosphate + proton  (cytosol)
   Genes: DR045_RS06320

2. UTP-Glucose-1-Phosphate Uridylyltransferase (GALU), EC 2.7.7.9
   D-Glucose 1-phosphate + proton + UTP ⇌ Diphosphate + UDPglucose  (cytosol)
   Genes: DR045_RS10230

3. UDPglucose 4-Epimerase (UDPG4E), EC 5.1.3.2
   UDPglucose ⇌ UDP-D-galactose(2-)  (cytosol)
   Genes: DR045_RS02505 or DR045_RS03015 or DR045_RS09070